KBase model GCF_000008165.1: Exchange and demand reactions
Organism: Bacillus anthracis str. Sterne
133 reactions.

Boundary reactions, extracellular space, leaves the system: Gly-Gln; ARSENOBETAINE; L-Serine; Amylotriose; GLCN; BET; Gly-Cys; L-Aspartate; GABA; D-Mannitol; L-methionine R-oxide; Sulfoacetate; Deoxyguanosine; hexanesulfonate; Acetoacetate; Gly-Met; Taurine; Thymidine; Spermidine; Maltohexaose; L-Cysteate; Inosine; gly-asp-L; N-Acetyl-D-glucosamine; CELB; Butyro-betaine; L-Alanine; Fumarate; Deoxycytidine; Gly-Phe; Butyrate; Ornithine; Thyminose; Glycerol-3-phosphate; Isethionate; D-Methionine; Sorbitol; Hg2+; Sucrose; Maltose; Nitrite; MOPS; Ala-His; Adenosine; Uracil; Ursin; Uridine; Cys-Gly; L-Malate; L-Glutamine; L-Valine; Ala-Gln; Cd2+; BIOT; L-alanylglycine; Ala-Leu; L-Methionine S-oxide; L-Glutamate; GLUM; Pb; L-Methionine; PAN; Arsenate; CO2; Succinate; L-Arginine; Gly-Tyr; Riboflavin; (R)-3-Hydroxybutanoate; ala-L-asp-L; Gly-Leu; methanesulfonate; ala-L-glu-L; L-Lysine; Nitrate; Ferrichrome; gly-glu-L; Cytidine; Deoxyadenosine; met-L-ala-L; Deoxyinosine; L-Leucine; 4-Hydroxy-benzylalcohol; D-Ribose; Arsenite; gly-pro-L; Glycerol; PPi; Putrescine; TRHL; L-Proline; Deoxyuridine; ethanesulfonate; Salicin; L-Isoleucine; Dulcose; D-Mannose; L-Lactate; XAN; 2-Oxoglutarate; Nicotinamide ribonucleotide; HYXN; butanesulfonate; Choline; Formate; ala-L-Thr-L; crotonobetaine; Fe(III)dicitrate; gly-asn-L; Citrate; D-Fructose.
Boundary reactions, extracellular space, both ways: Fe2+; Ca2+; O2; H+; Sulfate; Mn2+; Cl-; fe3; Molybdate; K+; Co2+; Phosphate; Cu2+; Zn2+; Mg; D-Glucose; NH3; Na+; H2O.
Boundary reactions, cytosol, leaves the system: Biomass; glycogen(n-1); S-Adenosyl-4-methylthio-2-oxobutanoate.